Methane metabolism in Rhodopseudomonas palustris (strain TIE-1)
Subsystem of Path2Models BMID000000140819, a genome-scale metabolic model of Rhodopseudomonas palustris (strain TIE-1). It holds 33 reactions and 83 genes.
The model assigns no subsystems; reactions are grouped by the KEGG pathway of their KEGG reaction, so a group may be only a fragment of its pathway. Arrows are two-way because the pipeline did not curate directions.

- D-fructofuranose 1,6-bisphosphate(4-) ⇌ D-glyceraldehyde 3-phosphate + glycerone phosphate in the intracellular. D-fructose-1,6-bisphosphate D-glyceraldehyde-3-phosphate-lyase (glycerone-phosphate-forming) (EC 4.1.2.13), encoded by Rpal_1010 or Rpal_5123 or MetaCyc_GHPC_1023_MONOMER or MetaCyc_GHPC_5176_MONOMER.
- H(+) + D-fructofuranose 1,6-bisphosphate(4-) + ADP ⇌ ATP + beta-D-fructofuranose 6-phosphate(2-) in the intracellular. ATP:D-fructose-6-phosphate 1-phosphotransferase (EC 2.7.1.11), encoded by Rpal_0383 or Rpal_2784 or Rpal_5126.
- H2O + D-fructofuranose 1,6-bisphosphate(4-) ⇌ beta-D-fructofuranose 6-phosphate(2-) + phosphate in the intracellular. D-Fructose-1,6-bisphosphate 1-phosphohydrolase (EC 3.1.3.11), encoded by Rpal_2784 or Rpal_5126 or Rpal_0383 or MetaCyc_GHPC_2807_MONOMER or MetaCyc_GHPC_5179_MONOMER.
- 2-oxoglutarate + O-phospho-L-serine ⇌ 3-phospho-hydroxypyruvate + L-glutamate in the intracellular. 3-Phosphoserine:2-oxoglutarate aminotransferase (EC 2.6.1.52), encoded by Rpal_4790 or MetaCyc_GHPC_4835_MONOMER.
- H(+) + NADH(2-) + 3-phospho-hydroxypyruvate ⇌ 3-phospho-D-glycerate + NAD(+) in the intracellular. 3-Phospho-D-glycerate:NAD+ 2-oxidoreductase (EC 1.1.1.95), encoded by Rpal_1944 or Rpal_3323 or Rpal_4789 or MetaCyc_GHPC_4834_MONOMER.
- 3-phospho-D-glycerate ⇌ 2-phospho-D-glycerate in the intracellular. 2-Phospho-D-glycerate 2,3-phosphomutase (EC 5.4.2.1, 5.4.2.4), encoded by Rpal_0343 or Rpal_1393 or MetaCyc_GHPC_1199_MONOMER or MetaCyc_GHPC_1408_MONOMER or MetaCyc_GHPC_3742_MONOMER or MetaCyc_GHPC_347_MONOMER.
- H2O + phosphoenolpyruvate ⇌ 2-phospho-D-glycerate in the intracellular. 2-phospho-D-glycerate hydro-lyase (phosphoenolpyruvate-forming) (EC 4.2.1.11), encoded by Rpal_3216 or MetaCyc_GHPC_3245_MONOMER.
- H(+) + 2-phospho-D-glycerate + ADP ⇌ D-glycerate + ATP in the intracellular. ATP:(R)-glycerate 2-phosphotransferase (EC 2.7.1.165, 2.7.1.31), encoded by MetaCyc_GHPC_2018_MONOMER.
- H(+) + NADH(2-) + 3-hydroxypyruvate ⇌ D-glycerate + NAD(+) in the intracellular. D-Glycerate:NAD+ 2-oxidoreductase (EC 1.1.1.26, 1.1.1.29, 1.1.1.79, 1.1.1.81), encoded by Rpal_2000 or Rpal_0426.
- H(+) + NADH(2-) + oxaloacetate ⇌ NAD(+) + (S)-malate in the intracellular. (S)-malate:NAD+ oxidoreductase (EC 1.1.1.299, 1.1.1.37, 1.1.1.38), encoded by Rpal_0187 or MetaCyc_GHPC_2515_MONOMER.
- CoA + ATP + (S)-malate ⇌ (S)-malyl-CoA + ADP + phosphate in the intracellular. (S)-Malate:CoA ligase (ADP-forming) (EC 6.2.1.9), encoded by MetaCyc_GHPC_188_MONOMER.
- acetyl-CoA(4-) + glyoxylate ⇌ (S)-malyl-CoA in the intracellular. (3S)-3-carboxy-3-hydroxypropanoyl-CoA glyoxylate-lyase (acetyl-CoA-forming) (EC 4.1.3.24), no gene assigned.
- formate + NAD(+) ⇌ NADH(2-) + CO(2) in the intracellular. Formate:NAD+ oxidoreductase (EC 1.2.1.2), encoded by Rpal_0803 or Rpal_0804 or Rpal_0805 or Rpal_0807 or Rpal_0138 or MetaCyc_GHPC_389_MONOMER or MetaCyc_GHPC_814_MONOMER or MetaCyc_GHPC_816_MONOMER or MetaCyc_GHPC_818_MONOMER or MetaCyc_GHPC_1547_MONOMER.
- H(+) + oxaloacetate + phosphate ⇌ CO(2) + H2O + phosphoenolpyruvate in the intracellular. phosphate:oxaloacetate carboxy-lyase (adding phosphate;phosphoenolpyruvate-forming) (EC 4.1.1.31), encoded by Rpal_1972 or Rpal_0363.
- CO(2) + reduced ferredoxin ⇌ oxidized ferredoxin + H2O + carbon monoxide(1+) in the intracellular. carbon-monoxide,water:ferredoxin oxidoreductase (EC 1.2.7.4), encoded by Rpal_1760 or Rpal_2488 or Rpal_4325 or Rpal_4326 or Rpal_4497 or Rpal_5147 or Rpal_5149.
- H(+) + acetyl-CoA(4-) + 5,6,7,8-tetrahydromethanopterin(3-) ⇌ CoA + 5-methyl-5,6,7,8-tetrahydromethanopterin + carbon monoxide(1+) in the intracellular. carbon monoxide dehydrogenase/acetyl-CoA synthase (CODH/ACS) (EC 1.2.7.4, 1.2.99.2, 2.1.1.245, 2.3.1.-, 2.3.1.169), encoded by Rpal_1760 or Rpal_2488 or Rpal_4325 or Rpal_4326 or Rpal_4497 or Rpal_5147 or Rpal_5149.
- H(+) + CO(2) + reduced ferredoxin + acetyl-CoA(4-) ⇌ CoA + oxidized ferredoxin + pyruvate in the intracellular. pyruvate:ferredoxin 2-oxidoreductase (CoA-acetylating) (EC 1.2.7.-, 1.2.7.1), encoded by Rpal_0180 or Rpal_3205 or Rpal_3206 or Rpal_3208 or Rpal_3209 or Rpal_4445 or Rpal_4446 or Rpal_5202 or MetaCyc_GHPC_1433_MONOMER or MetaCyc_GHPC_1436_MONOMER.
- H2O + pyruvate + ATP ⇌ 2 H(+) + AMP + phosphoenolpyruvate + phosphate in the intracellular. ATP:pyruvate,water phosphotransferase (EC 2.7.9.2), encoded by Rpal_2513 or Rpal_4673.
- formate + NADP(+) ⇌ CO(2) + NADPH in the intracellular. formate:NADP+ oxidoreductase (EC 1.2.1.2, 1.2.1.43), encoded by Rpal_0138 or Rpal_0803 or Rpal_0804 or Rpal_0805 or Rpal_0807 or MetaCyc_GHPC_814_MONOMER or MetaCyc_GHPC_816_MONOMER.
- H(+) + NADH(2-) + S-formylglutathionate(1-) ⇌ S-(hydroxymethyl)glutathione(1-) + NAD(+) in the intracellular. S-(hydroxymethyl)glutathione dehydrogenase (EC 1.-.-.-, 1.1.1.284), encoded by Rpal_2166 or Rpal_4444.
- formaldehyde + glutathione ⇌ S-(hydroxymethyl)glutathione(1-) in the intracellular. S-(hydroxymethyl)glutathione synthase (EC 4.4.1.22), no gene assigned.
- H(+) + NADH(2-) + formaldehyde ⇌ methanol + NAD(+) in the intracellular. methanol:NAD+ oxidoreductase (EC 1.1.1.244), encoded by Rpal_0433 or Rpal_3732.
- hydrogen peroxide + formaldehyde ⇌ methanol + dioxygen in the intracellular. Methanol:oxygen oxidereductase (EC 1.1.3.13), encoded by Rpal_0433 or Rpal_3732.
- 2 H(+) + 2 ferrocytochrome c + formaldehyde ⇌ methanol + 2 ferricytochrome c in the intracellular. methanol:ferricytochrome-c oxidoreductase (EC 1.1.2.7), encoded by Rpal_0433 or Rpal_3732.
- H2O + O-phospho-L-serine ⇌ L-serine + phosphate in the intracellular. O-phospho-L-serine phosphohydrolase (EC 3.1.3.2, 3.1.3.26, 3.1.3.3, 3.1.3.8), encoded by Rpal_2240 or MetaCyc_GHPC_2258_MONOMER.
- L-serine + glyoxylate ⇌ glycine + 3-hydroxypyruvate in the intracellular. L-Serine:glyoxylate aminotransferase (EC 2.6.1.45), encoded by Rpal_0857 or Rpal_3004 or Rpal_3135 or MetaCyc_GHPC_869_MONOMER.
- (6R)-5,10-methylenetetrahydrofolate + H2O + glycine ⇌ L-serine + (6S)-5,6,7,8-tetrahydrofolate in the intracellular. 5,10-Methylenetetrahydrofolate:glycine hydroxymethyltransferase (EC 2.1.2.1), encoded by Rpal_3004 or Rpal_3135 or Rpal_4373 or MetaCyc_GHPC_1791_MONOMER or MetaCyc_GHPC_3033_MONOMER or MetaCyc_GHPC_3165_MONOMER.
- H2O + glycine + 5,10-methylenetetrahydromethanopterin(3-) ⇌ L-serine + 5,6,7,8-tetrahydromethanopterin(3-) in the intracellular. 5,10-methylenetetrahydromethanopterin:glycine hydroxymethyltransferase (EC 2.1.2.-, 2.1.2.1), encoded by Rpal_3004 or Rpal_3135.
- acetyl phosphate(2-) + ADP ⇌ acetate + ATP in the intracellular. ATP:acetate phosphotransferase (EC 2.7.2.1, 2.7.2.15), encoded by Rpal_5046 or MetaCyc_GHPC_5099_MONOMER.
- diphosphate(3-) + AMP + acetyl-CoA(4-) ⇌ CoA + acetate + ATP in the intracellular. Acetate:CoA ligase (AMP-forming) (EC 6.2.1.1), encoded by Rpal_0209 or Rpal_2545 or Rpal_3934 or MetaCyc_GHPC_211_MONOMER.
- H(+) + reduced coenzyme F420 ⇌ H(+) + coenzyme gamma-F420-2(4-) + H2 in the intracellular. Hydrogen:Coenzyme F420 oxidoreductase (EC 1.12.98.1), encoded by Rpal_1688 or MetaCyc_GHPC_1703_MONOMER.
- CoA + acetyl phosphate(2-) ⇌ acetyl-CoA(4-) + phosphate in the intracellular. acetyl-CoA:phosphate acetyltransferase (EC 2.3.1.8), encoded by MetaCyc_GHPC_5100_MONOMER.
- H2O + S-formylglutathionate(1-) ⇌ H(+) + formate + glutathione in the intracellular. S-Formylglutathione hydrolase (EC 3.1.2.12), no gene assigned.